D-Glutamine and D-glutamate metabolism in an organism or community that the file does not name
Subsystem of album_for_community (mishakula-group/Dechloromonas_agitata_GSM), a genome-scale metabolic model of an organism or community that the file does not name. It holds 4 reactions and 6 genes.
The model file names no subsystems; reactions are grouped by the subsystem or pathway that their identifiers have in BiGG, VMH, KEGG or MetaCyc, so a group may be only a fragment of its pathway.

1. UDP-N-acetylmuramate:L-alanine ligase (ADP-forming), EC 6.3.2.8
   ATP-c + L-Alanine-c + UDP-MurNAc-c → H-e + ADP-c + Phosphate-e + UDP-N-acetylmuramoyl-L-alanine-c  (cytosol)
   Genes: Malb_1967 or Malb_833

2. UDP-N-acetylmuramoyl-L-alanine:D-glutamate ligase(ADP-forming), EC 6.3.2.9
   ATP-c + D-Glutamate-c + UDP-N-acetylmuramoyl-L-alanine-c → H-e + ADP-c + Phosphate-e + UDP-N-acetylmuramoyl-L-alanyl-D-glutamate-c  (cytosol)
   Genes: Malb_658

3. L-Glutamate racemase, EC 5.1.1.3
   L-Glutamate-c ⇌ D-Glutamate-c  (cytosol)
   Genes: Malb_285 or Malb_1960

4. D-Glutamate hydro-lyase (cyclizing), EC 4.2.1.48
   D-Glutamate-c ⇌ H2O-e + 5-Oxo-D-proline-c  (cytosol)
   Genes: Malb_4174

Genes: Malb_4174, Malb_1967, Malb_833, Malb_658, Malb_285, Malb_1960